PWY-8189 in an organism or community that the file does not name
Subsystem of C_beijerinckii_791 (DriesClose/Validation-PaRMMoSaHN), a genome-scale metabolic model of an organism or community that the file does not name. It holds 3 reactions and 3 genes.

1. pyruvate ferredoxin oxidoreductase, EC 1.2.7.1, 1.2.7.2
   H+ + CO2 + Acetyl-CoA + 2 Reducedferredoxin ⇌ Pyruvate + CoA + 2 Oxidizedferredoxin  (cytosol)
   Genes: HFBJIN_07865

2. PDH2, EC 1.2.7.1, 1.2.7.2
   2 H+ + Pyruvate + CoA + FMN → CO2 + Acetyl-CoA + FMNH2  (cytosol)
   Genes: HFBJIN_07865

3. 2-oxobutanoate:ferredoxin 2-oxidoreductase (CoA-propionylating), EC 1.2.7.1, 1.2.7.2
   CoA + 2-Oxobutyrate + 2 Oxidizedferredoxin → H+ + CO2 + Propionyl-CoA + 2 Reducedferredoxin  (cytosol)
   Genes: HFBJIN_10270 or HFBJIN_19340

Genes: HFBJIN_07865, HFBJIN_10270, HFBJIN_19340